Pathway: Degradation of aromatic compounds - Paenibacillus baekrokdamisoli
KEGG pathway pbk01220
Organism: Paenibacillus baekrokdamisoli (Prokaryotes > Bacteria > Bacilli > Paenibacillus)
Derived from the reference map by orthology, which does not show that the pathway is active here.
Class: Pathway map

Microorganisms are known to be capable of degrading diverse chemical substances including man-made chemicals in the environment that are mostly aromatic compounds. This diagram illustrates combination patterns of reaction modules for biodegradation of aromatic compounds, consisting of three main types of ring dihydroxylation modules, followed by meta- or ortho-cleavage modules, together with an optional preprocessing module for converting methyl group to carboxyl group on the aromatic ring.

## Reactions
  Catechol => 2-Hydroxymuconate semialdehyde. Catechol + Oxygen <=> 2-Hydroxymuconate semialdehyde (R00816, EC 1.13.11.2). Catalysed by catechol 2,3-dioxygenase: catE (Back11_55330).
  2-Hydroxymuconate <=> gamma-Oxalocrotonate (R03966, EC 5.3.2.6). Catalysed by 4-oxalocrotonate tautomerase: Back11_55840.
  4-Hydroxy-2-oxopentanoate => Pyruvate + Acetaldehyde. Acetaldehyde + Pyruvate <=> 4-Hydroxy-2-oxopentanoate (R00750, EC 4.1.3.39). Catalysed by 4-hydroxy 2-oxovalerate aldolase: Back11_62410.
  Acetaldehyde => Acetyl-CoA. Acetaldehyde + CoA + NAD+ <=> Acetyl-CoA + NADH + H+ (R00228, EC 1.2.1.10). Catalysed by acetaldehyde dehydrogenase / alcohol dehydrogenase: Back11_61890.
  4-Methylcatechol => 2-Hydroxy-5-methyl-cis,cis-muconic semialdehyde. 4-Methylcatechol + Oxygen <=> 2-Hydroxy-5-methyl-cis,cis-muconic semialdehyde (R05295, EC 1.13.11.2). Catalysed by catechol 2,3-dioxygenase: catE.
  2-Hydroxy-5-methyl-cis,cis-muconate <=> 2-Oxo-5-methyl-cis-muconate (R05389, EC 5.3.2.6). Catalysed by 4-oxalocrotonate tautomerase: Back11_55840.
  2-Carboxy-2,5-dihydro-5-oxofuran-2-acetate => 2-Oxo-2,3-dihydrofuran-5-acetate. 2-Carboxy-2,5-dihydro-5-oxofuran-2-acetate <=> 2-Oxo-2,3-dihydrofuran-5-acetate + CO2 (R03470, EC 4.1.1.44). Catalysed by 4-carboxymuconolactone decarboxylase: pcaC_1 (Back11_05850), Back11_15660, pcaC_2 (Back11_49560).
  2,3-Dihydroxytoluene => 2-Hydroxy-6-keto-2,4-heptadienoate. 2,3-Dihydroxytoluene + Oxygen <=> 2-Hydroxy-6-keto-2,4-heptadienoate (R04089, EC 1.13.11.2). Catalysed by catechol 2,3-dioxygenase: catE.
  Phenol => 4-Hydroxybenzoate. 4-Hydroxybenzoate <=> Phenol + CO2 (R01238, EC 4.1.1.61). Catalysed by flavin prenyltransferase: ubiX (Back11_23390).
  epsilon-Caprolactone => 6-Hydroxyhexanoic acid. epsilon-Caprolactone + H2O <=> 6-Hydroxyhexanoic acid (R03751, EC 3.1.1.17, 3.1.1.83). Catalysed by gluconolactonase: Back11_55800; epsilon-lactone hydrolase: Back11_40790.
  4-Hydroxyphenylacetate => 3,4-Dihydroxyphenylacetate. 4-Hydroxyphenylacetate + Oxygen + NADH + H+ <=> 3,4-Dihydroxyphenylacetate + NAD+ + H2O (R02698, EC 1.14.14.9). Catalysed by 4-hydroxyphenylacetate 3-monooxygenase: yoaI (Back11_14430).
  3-Vinylcatechol => 2-Hydroxy-6-oxoocta-2,4,7-trienoate. 3-Vinylcatechol + Oxygen <=> 2-Hydroxy-6-oxoocta-2,4,7-trienoate (R05404, EC 1.13.11.2). Catalysed by catechol 2,3-dioxygenase: catE.
  (4R,7R)-4-Isopropenyl-7-methyl-2-oxo-oxepanone => (3R)-6-Hydroxy-3-isopropenyl-heptanoate. (4R,7R)-4-Isopropenyl-7-methyl-2-oxo-oxepanone + H2O <=> (3R)-6-Hydroxy-3-isopropenyl-heptanoate (R06390, EC 3.1.1.83). Catalysed by epsilon-lactone hydrolase: Back11_40790.
  1-Hydroxymethylnaphthalene => 1-Naphthaldehyde. 1-Hydroxymethylnaphthalene + NAD+ <=> 1-Naphthaldehyde + NADH + H+ (R06917, EC 1.1.1.1). Catalysed by acetaldehyde dehydrogenase / alcohol dehydrogenase: Back11_61890.
  (2-Naphthyl)methanol => 2-Naphthaldehyde. (2-Naphthyl)methanol + NAD+ <=> 2-Naphthaldehyde + NADH + H+ (R06927, EC 1.1.1.1). Catalysed by acetaldehyde dehydrogenase / alcohol dehydrogenase: Back11_61890.
